GCA_000020225.1 (dienerlab/2026_strain_course): pyrimidine deoxyribonucleotide phosphorylation
Organism: an organism or community that the file does not name
8 reactions and 2 genes.

- ADP + 2'-Deoxy-5-hydroxymethylcytidine-5'-diphosphate <=> H+ + ATP + 5-Hydroxymethyldeoxycytidylate in the cytosol. ATP:5-hydroxymethyldeoxycytidylate phosphotransferase (EC 2.7.4.12, 2.7.4.13, 2.7.4.9), encoded by CP001071_1_1895. KEGG R00140; MetaNetX MNXR106406.
- H+ + ATP + UMP <=> ADP + UDP in the cytosol. ATP:UMP phosphotransferase (EC 2.7.4.22, 2.7.4.14), encoded by CP001071_1_1321. KEGG R00158; MetaNetX MNXR105118.
- H+ + ATP + CMP => ADP + CDP in the cytosol. ATP:CMP phosphotransferase (EC 2.7.4.22, 2.7.4.14), encoded by CP001071_1_1321. KEGG R00512; MetaNetX MNXR97047.
- H+ + ATP + dCMP <=> ADP + dCDP in the cytosol. ATP:dCMP phosphotransferase (EC 2.7.4.22, 2.7.4.14), encoded by CP001071_1_1321. KEGG R01665; MetaNetX MNXR97053.
- H+ + ATP + dGMP <=> ADP + dGDP in the cytosol. ATP:(d)GMP phosphotransferase (EC 2.7.4.12, 2.7.4.13, 2.7.4.9), encoded by CP001071_1_1895. KEGG R02090; MetaNetX MNXR97320.
- H+ + ATP + dTMP <=> ADP + dTDP in the cytosol. ATP:dTMP phosphotransferase (EC 2.7.4.12, 2.7.4.13, 2.7.4.9), encoded by CP001071_1_1895. KEGG R02094; MetaNetX MNXR97804.
- H+ + ATP + dUMP <=> ADP + dUDP in the cytosol. ATP:dUMP phosphotransferase (EC 2.7.4.12, 2.7.4.13, 2.7.4.9), encoded by CP001071_1_1895. KEGG R02098; MetaNetX MNXR105160.
- ATP + Deoxynucleoside phosphate <=> ADP + Deoxynucleoside diphosphate in the cytosol. ATP:deoxynucleoside-phosphate phosphotransferase (EC 2.7.4.12, 2.7.4.13, 2.7.4.9), encoded by CP001071_1_1895.